Plasmodium cynomolgi strain B_GCF_000321355.1.faa (wupeng1998/PEAR): Amino acids and related molecules
Organism: Plasmodium cynomolgi strain B
4 reactions.
The model file names no subsystems; reactions are grouped by the subsystem or pathway that their identifiers have in BiGG, VMH, KEGG or MetaCyc, so a group may be only a fragment of its pathway.

1. Methylmalonate semialdehyde dehydrogenase  acylating
   CoA + S Methylmalonate semialdehyde + NAD+ => CO2 + NADH + Propanoyl-CoA  (cytosol)
   MetaNetX MNXR101667

2. Imidazoleglycerol phosphate dehydratase, EC 4.2.1.19
   D-erythro-1-(Imidazol-4-yl)glycerol 3-phosphate => H2O + 3-(Imidazol-4-yl)-2-oxopropyl phosphate  (cytosol)
   Rhea 11040, 11041; KEGG R03457; MetaNetX MNXR100813

3. Histidinol phosphate transaminase, EC 2.6.1.9
   L-Glutamate + 3-(Imidazol-4-yl)-2-oxopropyl phosphate <=> 2-Oxoglutarate + L-Histidinol phosphate  (cytosol)
   Rhea 23744, 23745; KEGG R03243; MetaNetX MNXR95852

4. Phosphoribosyl AMP cyclohydrolase, EC 3.5.4.19
   H2O + 1-(5-Phosphoribosyl)-AMP => 1-(5-Phosphoribosyl)-5-[(5-phosphoribosylamino)methylideneamino]imidazole-4-carboxamide  (cytosol)
   Rhea 20049, 20050; KEGG R04037; MetaNetX MNXR103154